Unassigned in Acinetobacter lwoffii WJ10621
Subsystem of AGORA 1.03 Acinetobacter lwoffii WJ10621, a genome-scale metabolic model of Acinetobacter lwoffii WJ10621. It holds 4 reactions and 5 genes.

1. D-Glyceraldehyde:NAD+ Oxidoreductase Ec:1.2.1.3 (r0392)
   D-Glyceraldehyde + H2O + NAD+ <=> D-glycerate + 2 H+ + NADH  (cytosol)
   Genes: g.23426.CDS.1804 or g.23426.CDS.566

2. ATP:(R)-Glycerate 3-Phosphotransferase Ec:2.7.1.31 (r0339)
   ATP + D-glycerate => 3-Phospho-D-glycerate + ADP + H+  (cytosol)
   Genes: g.23426.CDS.1250

3. Isocitrate:NADP+ Oxidoreductase (Decarboxylating) Ec:1.1.1.42 (r0422)
   Isocitrate + NADP+ <=> oxalatosuccinate(3-) + H+ + NADPH  (cytosol)
   Genes: g.23426.CDS.391 or g.23426.CDS.683

4. Oxalosuccinate:NADP+ Oxidoreductase (Decarboxylating) Ec:1.1.1.42 (r0082)
   oxalatosuccinate(3-) + H+ => 2-Oxoglutarate + CO2  (cytosol)
   Genes: g.23426.CDS.683 or g.23426.CDS.391